NAD Metabolism in an organism or community that the file does not name
Subsystem of SRR9220567.asm1 (Gibbons-Lab/2021_microbiome_course_data), a genome-scale metabolic model of an organism or community that the file does not name. It holds 6 reactions and 6 genes.
The model file names no subsystems; reactions are grouped by the subsystem or pathway that their identifiers have in BiGG, VMH, KEGG or MetaCyc, so a group may be only a fragment of its pathway.

reaction | equation | compartment | EC | gene rule | PMID
Deamino-NAD+ nucleotidohydrolase | Deamino-NAD+ + H2O -> AMP + 2 H+ + Nicotinate D-ribonucleotide | cytosol | 3.6.1.22, 3.6.1.9 | k141_485_12 | -
5'-nucleotidase | H2O + Nicotinate D-ribonucleotide -> Nicotinate D-ribonucleoside + Phosphate | cytosol | 3.1.3.-, 3.1.3.5 | k141_219_14 or k141_83_105 | -
Nicotinate-mononucleotide adenylyltransferase | ATP + Deamino-NAD+ + L-Glutamine + H2O -> AMP + L-Glutamate + H+ + NAD+ + Diphosphate | cytosol | 6.3.5.1 | k141_283_69 | -
Nicotinamide ribonucleotide phosphohydrolase | H2O + NMN -> Phosphate + N Ribosylnicotinamide | cytosol | 3.1.3.-, 3.1.3.5 | k141_219_14 or k141_83_105 | -
Purine nucleoside phosphorylase | Phosphate + N Ribosylnicotinamide <-> H+ + Nicotinamide + Alpha-D-Ribose 1-phosphate | cytosol | 2.4.2.1 | k141_117_12 or k141_480_41 | -
Nucleotide phosphatase | H+ + Nicotinate + Alpha-D-Ribose 1-phosphate -> Nicotinate D-ribonucleoside + Phosphate | cytosol | 2.4.2.1 | k141_117_12 | -

Genes: k141_485_12, k141_283_69, k141_219_14, k141_83_105, k141_117_12, k141_480_41